Glutathione metabolism - Acidovorax sp. FHTAMBA
KEGG pathway acix00480
Organism: Acidovorax sp. FHTAMBA (Prokaryotes > Bacteria > Betaproteobacteria > Acidovorax)
The steps and any description are KEGG's general ones. This genome's genes are matched to them by orthology.
Only part of this genome's gene assignments is listed here.
Class: Metabolism > Metabolism of other amino acids

Reactions:
* L-Glutamate => gamma-L-Glutamyl-L-cysteine. ATP + L-Glutamate + L-Cysteine <=> ADP + Orthophosphate + gamma-L-Glutamyl-L-cysteine (R00894, EC 6.3.2.2). Catalysed by glutamate---cysteine ligase: gshA (AAFF19_00045), gshA (AAFF19_16610).
